# Cardiolipin Biosynthesis CL(10:0/13:0/a-13:0/14:0) (SMP0599018)

Organism: Rattus norvegicus
Category: Metabolite Pathway / Metabolic
Propagated by homology from SMP0177169

## Description
Cardiolipin (CL) is an important component of the inner mitochondrial membrane where it constitutes about 20% of the total lipid composition. It is essential for the optimal function of numerous enzymes that are involved in mitochondrial energy metabolism (Wikipedia). Cardiolipin biosynthesis occurs mainly in the mitochondria, but there also exists an alternative synthesis route for CDP-diacylglycerol that takes place in the endoplasmic reticulum. This second route may supplement this pathway. All membrane-localized enzymes are coloured dark green in the image. First, dihydroxyacetone phosphate (or glycerone phosphate) from glycolysis is used by the cytosolic enzyme glycerol-3-phosphate dehydrogenase [NAD(+)] to synthesize sn-glycerol 3-phosphate. Second, the mitochondrial outer membrane enzyme glycerol-3-phosphate acyltransferase esterifies an acyl-group to the sn-1 position of sn-glycerol 3-phosphate to form 1-acyl-sn-glycerol 3-phosphate (lysophosphatidic acid or LPA). Third, the enzyme 1-acyl-sn-glycerol-3-phosphate acyltransferase converts LPA into phosphatidic acid (PA or 1,2-diacyl-sn-glycerol 3-phosphate) by esterifying an acyl-group to the sn-2 position of the glycerol backbone. PA is then transferred to the inner mitochondrial membrane to continue cardiolipin synthesis. Fourth, magnesium-dependent phosphatidate cytidylyltransferase catalyzes the conversion of PA into CDP-diacylglycerol. Fifth, CDP-diacylglycerol--glycerol-3-phosphate 3-phosphatidyltransferase synthesizes phosphatidylglycerophosphate (PGP). Sixth, phosphatidylglycerophosphatase and protein-tyrosine phosphatase dephosphorylates PGP to form phosphatidylglycerol (PG). Last, cardiolipin synthase catalyzes the synthesis of cardiolipin by transferring a phosphatidyl group from a second CDP-diacylglycerol to PG. It requires a divalent metal cation cofactor.

## References
PMID 15057822, PMID 22673903, PMID 15489334, PMID 15632090